Generic genome-scale metabolic model of Homo sapiens (jyryu3161/troppo): Fatty acid activation (endoplasmic reticular)
Organism: Homo sapiens
55 reactions and 11 genes.

1. Long-Chain-Fatty-Acid Coenzyme A Ligase, EC 6.2.1.3
   AMP + lauroyl-CoA + PPi ⇌ ATP + CoA + lauric acid  (endoplasmic reticulum)
   Genes: ACSL4 or ACSBG1 or ACSL3 or ACSBG2 or SLC27A2 or ACSL1 or ACSL6 or ACSL5 or MEIKIN

2. Long-Chain-Fatty-Acid Coenzyme A Ligase, EC 6.2.1.3
   AMP + PPi + tridecanoyl-CoA ⇌ ATP + CoA + tridecylic acid  (endoplasmic reticulum)
   Genes: ACSL4 or ACSBG1 or ACSL3 or ACSBG2 or SLC27A2 or ACSL1 or ACSL6 or ACSL5 or MEIKIN

3. Long-Chain-Fatty-Acid Coenzyme A Ligase, EC 6.2.1.3
   AMP + myristoyl-CoA + PPi ⇌ ATP + CoA + myristic acid  (endoplasmic reticulum)
   Genes: ACSL4 or ACSBG1 or ACSL3 or ACSBG2 or SLC27A2 or ACSL1 or ACSL6 or ACSL5 or MEIKIN

4. Long-Chain-Fatty-Acid Coenzyme A Ligase, EC 6.2.1.3
   5-tetradecenoyl-CoA + AMP + PPi ⇌ ATP + CoA + physeteric acid  (endoplasmic reticulum)
   Genes: ACSL4 or ACSBG1 or ACSL3 or ACSBG2 or SLC27A2 or ACSL1 or ACSL6 or ACSL5 or MEIKIN

5. Long-Chain-Fatty-Acid Coenzyme A Ligase, EC 6.2.1.3
   (9E)-tetradecenoic acid + ATP + CoA ⇌ (9E)-tetradecenoyl-CoA + AMP + PPi  (endoplasmic reticulum)
   Genes: ACSL4 or ACSBG1 or ACSL3 or ACSBG2 or SLC27A2 or ACSL1 or ACSL6 or ACSL5 or MEIKIN

6. Long-Chain-Fatty-Acid Coenzyme A Ligase, EC 6.2.1.3
   (7Z)-tetradecenoic acid + ATP + CoA ⇌ (7Z)-tetradecenoyl-CoA + AMP + PPi  (endoplasmic reticulum)
   Genes: ACSL4 or ACSBG1 or ACSL3 or ACSBG2 or SLC27A2 or ACSL1 or ACSL6 or ACSL5 or MEIKIN

7. Long-Chain-Fatty-Acid Coenzyme A Ligase, EC 6.2.1.3
   AMP + pentadecanoyl-CoA + PPi ⇌ ATP + CoA + pentadecylic acid  (endoplasmic reticulum)
   Genes: ACSL4 or ACSBG1 or ACSL3 or ACSBG2 or SLC27A2 or ACSL1 or ACSL6 or ACSL5 or MEIKIN

8. HMR_2949, EC 6.2.1.3
   AMP + palmitoyl-CoA + PPi ⇌ ATP + CoA + palmitate  (endoplasmic reticulum)
   Genes: ACSL4 or ACSBG1 or ACSL3 or ACSBG2 or SLC27A2 or ACSL1 or ACSL6 or ACSL5 or MEIKIN
   Evidence: PMID 8584017, 10548543, 17379924, 17681178, 10548543

9. Long-Chain-Fatty-Acid Coenzyme A Ligase, EC 6.2.1.3
   7-hexadecenoyl-CoA + AMP + PPi ⇌ 7-palmitoleic acid + ATP + CoA  (endoplasmic reticulum)
   Genes: ACSL4 or ACSBG1 or ACSL3 or ACSBG2 or SLC27A2 or ACSL1 or ACSL6 or ACSL5 or MEIKIN

10. HMR_2952, EC 6.2.1.3
   AMP + palmitoleoyl-CoA + PPi ⇌ ATP + CoA + palmitolate  (endoplasmic reticulum)
   Genes: ACSL4 or ACSBG1 or ACSL3 or ACSBG2 or SLC27A2 or ACSL1 or ACSL6 or ACSL5 or MEIKIN
   Evidence: PMID 8584017, 9784915, 10479480

11. Long-Chain-Fatty-Acid Coenzyme A Ligase, EC 6.2.1.3
   AMP + heptadecanoyl-CoA + PPi ⇌ ATP + CoA + margaric acid  (endoplasmic reticulum)
   Genes: ACSL4 or ACSBG1 or ACSL3 or ACSBG2 or SLC27A2 or ACSL1 or ACSL6 or ACSL5 or MEIKIN

12. Long-Chain-Fatty-Acid Coenzyme A Ligase, EC 6.2.1.3
   (10Z)-heptadecenoic acid + ATP + CoA ⇌ (10Z)-heptadecenoyl-CoA + AMP + PPi  (endoplasmic reticulum)
   Genes: ACSL4 or ACSBG1 or ACSL3 or ACSBG2 or SLC27A2 or ACSL1 or ACSL6 or ACSL5 or MEIKIN

13. Long-Chain-Fatty-Acid Coenzyme A Ligase, EC 6.2.1.3
   9-heptadecenoyl-CoA + AMP + PPi ⇌ 9-heptadecylenic acid + ATP + CoA  (endoplasmic reticulum)
   Genes: ACSL4 or ACSBG1 or ACSL3 or ACSBG2 or SLC27A2 or ACSL1 or ACSL6 or ACSL5 or MEIKIN

14. Long-Chain-Fatty-Acid Coenzyme A Ligase, EC 6.2.1.3
   AMP + PPi + stearoyl-CoA ⇌ ATP + CoA + stearate  (endoplasmic reticulum)
   Genes: ACSL4 or ACSBG1 or ACOT2 or ACSL3 or ACSBG2 or SLC27A2 or ACSL1 or ACSL6 or ACOT4 or ACSL5 or MEIKIN
   Evidence: PMID 8584017

15. HMR_2959, EC 6.2.1.3
   ATP + CoA + oleate → AMP + oleoyl-CoA + PPi  (endoplasmic reticulum)
   Genes: ACSL4 or ACSBG1 or ACSL3 or ACSBG2 or SLC27A2 or ACSL1 or ACSL6 or ACSL5 or MEIKIN
   Evidence: PMID 8584017

16. Long-Chain-Fatty-Acid Coenzyme A Ligase, EC 6.2.1.3
   (9E)-octadecenoyl-CoA + AMP + PPi ⇌ ATP + CoA + elaidate  (endoplasmic reticulum)
   Genes: ACSL4 or ACSBG1 or ACSL3 or ACSBG2 or SLC27A2 or ACSL1 or ACSL6 or ACSL5 or MEIKIN

17. Long-Chain-Fatty-Acid Coenzyme A Ligase, EC 6.2.1.3
   (13Z)-octadecenoic acid + ATP + CoA ⇌ (13Z)-octadecenoyl-CoA + AMP + PPi  (endoplasmic reticulum)
   Genes: ACSL4 or ACSBG1 or ACSL3 or ACSBG2 or SLC27A2 or ACSL1 or ACSL6 or ACSL5 or MEIKIN

18. Long-Chain-Fatty-Acid Coenzyme A Ligase, EC 6.2.1.3
   AMP + cis-vaccenoyl-CoA + PPi ⇌ ATP + cis-vaccenic acid + CoA  (endoplasmic reticulum)
   Genes: ACSL4 or ACSBG1 or ACSL3 or ACSBG2 or SLC27A2 or ACSL1 or ACSL6 or ACSL5 or MEIKIN

19. Long-Chain-Fatty-Acid Coenzyme A Ligase, EC 6.2.1.3
   (6Z,9Z)-octadecadienoic acid + ATP + CoA ⇌ (6Z,9Z)-octadecadienoyl-CoA + AMP + PPi  (endoplasmic reticulum)
   Genes: ACSL4 or ACSBG1 or ACSL3 or ACSBG2 or SLC27A2 or ACSL1 or ACSL6 or ACSL5 or MEIKIN

20. Long-Chain-Fatty-Acid Coenzyme A Ligase, EC 6.2.1.3
   AMP + nonadecanoyl-CoA + PPi ⇌ ATP + CoA + nonadecylic acid  (endoplasmic reticulum)
   Genes: ACSL4 or ACSBG1 or ACSL3 or ACSBG2 or SLC27A2 or ACSL1 or ACSL6 or ACSL5 or MEIKIN

21. Long-Chain-Fatty-Acid Coenzyme A Ligase, EC 6.2.1.3
   AMP + eicosanoyl-CoA + PPi ⇌ ATP + CoA + eicosanoate  (endoplasmic reticulum)
   Genes: ACSL4 or ACSBG1 or ACSL3 or ACSBG2 or SLC27A2 or ACSL1 or ACSL6 or ACSL5 or MEIKIN

22. Long-Chain-Fatty-Acid Coenzyme A Ligase, EC 6.2.1.3
   (11Z)-eicosenoyl-CoA + AMP + PPi ⇌ ATP + cis-gondoic acid + CoA  (endoplasmic reticulum)
   Genes: ACSL4 or ACSBG1 or ACSL3 or ACSBG2 or SLC27A2 or ACSL1 or ACSL6 or ACSL5 or MEIKIN

23. Long-Chain-Fatty-Acid Coenzyme A Ligase, EC 6.2.1.3
   (13Z)-eicosenoic acid + ATP + CoA ⇌ (13Z)-eicosenoyl-CoA + AMP + PPi  (endoplasmic reticulum)
   Genes: ACSL4 or ACSBG1 or ACSL3 or ACSBG2 or SLC27A2 or ACSL1 or ACSL6 or ACSL5 or MEIKIN

24. Long-Chain-Fatty-Acid Coenzyme A Ligase, EC 6.2.1.3
   9-eicosenoic acid + ATP + CoA ⇌ 9-eicosenoyl-CoA + AMP + PPi  (endoplasmic reticulum)
   Genes: ACSL4 or ACSBG1 or ACSL3 or ACSBG2 or SLC27A2 or ACSL1 or ACSL6 or ACSL5 or MEIKIN

25. Long-Chain-Fatty-Acid Coenzyme A Ligase, EC 6.2.1.3
   (8Z,11Z)-eicosadienoyl-CoA + AMP + PPi ⇌ 8,11-eicosadienoic acid + ATP + CoA  (endoplasmic reticulum)
   Genes: ACSL4 or ACSBG1 or ACSL3 or ACSBG2 or SLC27A2 or ACSL1 or ACSL6 or ACSL5 or MEIKIN

26. Long-Chain-Fatty-Acid Coenzyme A Ligase, EC 6.2.1.3
   (5Z,8Z,11Z)-eicosatrienoyl-CoA + AMP + PPi ⇌ ATP + CoA + mead acid  (endoplasmic reticulum)
   Genes: ACSL4 or ACSBG1 or ACSL3 or ACSBG2 or SLC27A2 or ACSL1 or ACSL6 or ACSL5 or MEIKIN

27. Long-Chain-Fatty-Acid Coenzyme A Ligase, EC 6.2.1.3
   AMP + heneicosanoyl-CoA + PPi ⇌ ATP + CoA + henicosanoic acid  (endoplasmic reticulum)
   Genes: ACSL4 or ACSBG1 or ACSL3 or ACSBG2 or SLC27A2 or ACSL1 or ACSL6 or ACSL5 or MEIKIN

28. Long-Chain-Fatty-Acid Coenzyme A Ligase, EC 6.2.1.3
   AMP + docosanoyl-CoA + PPi ⇌ ATP + behenic acid + CoA  (endoplasmic reticulum)
   Genes: ACSL4 or ACSBG1 or ACSL3 or ACSBG2 or SLC27A2 or ACSL1 or ACSL6 or ACSL5 or MEIKIN

29. Long-Chain-Fatty-Acid Coenzyme A Ligase, EC 6.2.1.3
   (13Z)-docosenoyl-CoA + AMP + PPi ⇌ ATP + cis-erucic acid + CoA  (endoplasmic reticulum)
   Genes: ACSL4 or ACSBG1 or ACSL3 or ACSBG2 or SLC27A2 or ACSL1 or ACSL6 or ACSL5 or MEIKIN

30. Long-Chain-Fatty-Acid Coenzyme A Ligase, EC 6.2.1.3
   (11Z)-docosenoyl-CoA + AMP + PPi ⇌ ATP + cis-cetoleic acid + CoA  (endoplasmic reticulum)
   Genes: ACSL4 or ACSBG1 or ACSL3 or ACSBG2 or SLC27A2 or ACSL1 or ACSL6 or ACSL5 or MEIKIN

31. Long-Chain-Fatty-Acid Coenzyme A Ligase, EC 6.2.1.3
   AMP + PPi + tricosanoyl-CoA ⇌ ATP + CoA + tricosanoic acid  (endoplasmic reticulum)
   Genes: ACSL4 or ACSBG1 or ACSL3 or ACSBG2 or SLC27A2 or ACSL1 or ACSL6 or ACSL5 or MEIKIN

32. Long-Chain-Fatty-Acid Coenzyme A Ligase, EC 6.2.1.3
   AMP + PPi + tetracosanoyl-CoA ⇌ ATP + CoA + lignocerate  (endoplasmic reticulum)
   Genes: ACSL4 or ACSBG1 or ACSL3 or ACSBG2 or SLC27A2 or ACSL1 or ACSL6 or ACSL5 or MEIKIN

33. Long-Chain-Fatty-Acid Coenzyme A Ligase, EC 6.2.1.3
   (15Z)-tetracosenoyl-CoA + AMP + PPi ⇌ ATP + CoA + nervonic acid  (endoplasmic reticulum)
   Genes: ACSL4 or ACSBG1 or ACSL3 or ACSBG2 or SLC27A2 or ACSL1 or ACSL6 or ACSL5 or MEIKIN

34. Long-Chain-Fatty-Acid Coenzyme A Ligase, EC 6.2.1.3
   AMP + hexacosanoyl-CoA + PPi ⇌ ATP + cerotic acid + CoA  (endoplasmic reticulum)
   Genes: ACSL4 or ACSBG1 or ACSL3 or ACSBG2 or SLC27A2 or ACSL1 or ACSL6 or ACSL5 or MEIKIN

35. Long-Chain-Fatty-Acid Coenzyme A Ligase, EC 6.2.1.3
   AMP + hexacosenoyl-CoA + PPi ⇌ ATP + CoA + ximenic acid  (endoplasmic reticulum)
   Genes: ACSL4 or ACSBG1 or ACSL3 or ACSBG2 or SLC27A2 or ACSL1 or ACSL6 or ACSL5 or MEIKIN

36. HMR_2981, EC 6.2.1.3
   AMP + linolenoyl-CoA + PPi ⇌ ATP + CoA + linolenate  (endoplasmic reticulum)
   Genes: ACSL4 or ACSBG1 or ACSL3 or ACSBG2 or SLC27A2 or ACSL1 or ACSL6 or ACSL5 or MEIKIN

37. Long-Chain-Fatty-Acid Coenzyme A Ligase, EC 6.2.1.3
   (6Z,9Z,12Z,15Z)-octadecatetraenoyl-CoA + AMP + PPi ⇌ ATP + CoA + stearidonic acid  (endoplasmic reticulum)
   Genes: ACSL4 or ACSBG1 or ACSL3 or ACSBG2 or SLC27A2 or ACSL1 or ACSL6 or ACSL5 or MEIKIN

38. Long-Chain-Fatty-Acid Coenzyme A Ligase, EC 6.2.1.3
   (8Z,11Z,14Z,17Z)-eicosatetraenoyl-CoA + AMP + PPi ⇌ ATP + CoA + omega-3-arachidonic acid  (endoplasmic reticulum)
   Genes: ACSL4 or ACSBG1 or ACSL3 or ACSBG2 or SLC27A2 or ACSL1 or ACSL6 or ACSL5 or MEIKIN

39. HMR_2984, EC 6.2.1.3
   (5Z,8Z,11Z,14Z,17Z)-eicosapentaenoyl-CoA + AMP + PPi ⇌ ATP + CoA + EPA  (endoplasmic reticulum)
   Genes: ACSL4 or ACSBG1 or ACSL3 or ACSBG2 or SLC27A2 or ACSL1 or ACSL6 or ACSL5 or MEIKIN
   Evidence: PMID 10479480, 9784915, 10479480, 9784915

40. Long-Chain-Fatty-Acid Coenzyme A Ligase, EC 6.2.1.3
   (7Z,10Z,13Z,16Z,19Z)-docosapentaenoyl-CoA + AMP + PPi ⇌ ATP + CoA + DPA  (endoplasmic reticulum)
   Genes: ACSL4 or ACSBG1 or ACSL3 or ACSBG2 or SLC27A2 or ACSL1 or ACSL6 or ACSL5 or MEIKIN

41. Long-Chain-Fatty-Acid Coenzyme A Ligase, EC 6.2.1.3
   (9Z,12Z,15Z,18Z,21Z)-TPA + ATP + CoA ⇌ (9Z,12Z,15Z,18Z,21Z)-tetracosapentaenoyl-CoA + AMP + PPi  (endoplasmic reticulum)
   Genes: ACSL4 or ACSBG1 or ACSL3 or ACSBG2 or SLC27A2 or ACSL1 or ACSL6 or ACSL5 or MEIKIN

42. HMR_2987, EC 6.2.1.3
   (6Z,9Z,12Z,15Z,18Z,21Z)-THA + ATP + CoA ⇌ (6Z,9Z,12Z,15Z,18Z,21Z)-tetracosahexaenoyl-CoA + AMP + PPi  (endoplasmic reticulum)
   Genes: ACSL4 or ACSBG1 or ACSL3 or ACSBG2 or SLC27A2 or ACSL1 or ACSL6 or ACSL5 or MEIKIN
   Evidence: PMID 9784915, 9784915

43. Long-Chain-Fatty-Acid Coenzyme A Ligase, EC 6.2.1.3
   (4Z,7Z,10Z,13Z,16Z,19Z)-docosahexaenoyl-CoA + AMP + PPi ⇌ ATP + CoA + DHA  (endoplasmic reticulum)
   Genes: ACSL4 or ACSBG1 or ACSL3 or ACSBG2 or SLC27A2 or ACSL1 or ACSL6 or ACSL5 or MEIKIN

44. Long-Chain-Fatty-Acid Coenzyme A Ligase, EC 6.2.1.3
   (11Z,14Z,17Z)-eicosatrienoic acid + ATP + CoA ⇌ (11Z,14Z,17Z)-eicosatrienoyl-CoA + AMP + PPi  (endoplasmic reticulum)
   Genes: ACSL4 or ACSBG1 or ACSL3 or ACSBG2 or SLC27A2 or ACSL1 or ACSL6 or ACSL5 or MEIKIN

45. Long-Chain-Fatty-Acid Coenzyme A Ligase, EC 6.2.1.3
   13,16,19-docosatrienoic acid + ATP + CoA ⇌ 13,16,19-docosatrienoyl-CoA + AMP + PPi  (endoplasmic reticulum)
   Genes: ACSL4 or ACSBG1 or ACSL3 or ACSBG2 or SLC27A2 or ACSL1 or ACSL6 or ACSL5 or MEIKIN

46. HMR_2991, EC 6.2.1.3
   AMP + linoleoyl-CoA + PPi ⇌ ATP + CoA + linoleate  (endoplasmic reticulum)
   Genes: ACSL4 or ACSBG1 or ACSL3 or ACSBG2 or SLC27A2 or ACSL1 or ACSL6 or ACSL5 or MEIKIN
   Evidence: PMID 8584017

47. HMR_2992, EC 6.2.1.3
   AMP + gamma-linolenoyl-CoA + PPi ⇌ ATP + CoA + gamma-linolenate  (endoplasmic reticulum)
   Genes: ACSL4 or ACSBG1 or ACSL3 or ACSBG2 or SLC27A2 or ACSL1 or ACSL6 or ACSL5 or MEIKIN
   Evidence: PMID 8584017

48. Long-Chain-Fatty-Acid Coenzyme A Ligase, EC 6.2.1.3
   AMP + dihomo-gamma-linolenoyl-CoA + PPi ⇌ ATP + CoA + dihomo-gamma-linolenate  (endoplasmic reticulum)
   Genes: ACSL4 or ACSBG1 or ACSL3 or ACSBG2 or SLC27A2 or ACSL1 or ACSL6 or ACSL5 or MEIKIN

49. HMR_2996, EC 6.2.1.3
   AMP + arachidonyl-CoA + PPi ⇌ arachidonate + ATP + CoA  (endoplasmic reticulum)
   Genes: ACSL4 or ACSBG1 or ACSL3 or ACSBG2 or SLC27A2 or ACSL1 or ACSL6 or ACSL5 or MEIKIN
   Evidence: PMID 8584017, 12525535, 11889465

50. Long-Chain-Fatty-Acid Coenzyme A Ligase, EC 6.2.1.3
   (7Z,10Z,13Z,16Z)-docosatetraenoyl-CoA + AMP + PPi ⇌ adrenic acid + ATP + CoA  (endoplasmic reticulum)
   Genes: ACSL4 or ACSBG1 or ACSL3 or ACSBG2 or SLC27A2 or ACSL1 or ACSL6 or ACSL5 or MEIKIN

51. Long-Chain-Fatty-Acid Coenzyme A Ligase, EC 6.2.1.3
   (9Z,12Z,15Z,18Z)-TTA + ATP + CoA ⇌ (9Z,12Z,15Z,18Z)-tetracosatetraenoyl-CoA + AMP + PPi  (endoplasmic reticulum)
   Genes: ACSL4 or ACSBG1 or ACSL3 or ACSBG2 or SLC27A2 or ACSL1 or ACSL6 or ACSL5 or MEIKIN

52. HMR_3000, EC 6.2.1.3
   (6Z,9Z,12Z,15Z,18Z)-TPA + ATP + CoA ⇌ (6Z,9Z,12Z,15Z,18Z)-tetracosapentaenoyl-CoA + AMP + PPi  (endoplasmic reticulum)
   Genes: ACSL4 or ACSBG1 or ACSL3 or ACSBG2 or SLC27A2 or ACSL1 or ACSL6 or ACSL5 or MEIKIN
   Evidence: PMID 10479480, 9784915, 10479480, 9784915

53. Long-Chain-Fatty-Acid Coenzyme A Ligase, EC 6.2.1.3
   (4Z,7Z,10Z,13Z,16Z)-DPA + ATP + CoA ⇌ (4Z,7Z,10Z,13Z,16Z)-docosapentaenoyl-CoA + AMP + PPi  (endoplasmic reticulum)
   Genes: ACSL4 or ACSBG1 or ACSL3 or ACSBG2 or SLC27A2 or ACSL1 or ACSL6 or ACSL5 or MEIKIN

54. Long-Chain-Fatty-Acid Coenzyme A Ligase, EC 6.2.1.3
   (11Z,14Z)-eicosadienoic acid + ATP + CoA ⇌ (11Z,14Z)-eicosadienoyl-CoA + AMP + PPi  (endoplasmic reticulum)
   Genes: ACSL4 or ACSBG1 or ACSL3 or ACSBG2 or SLC27A2 or ACSL1 or ACSL6 or ACSL5 or MEIKIN

55. Long-Chain-Fatty-Acid Coenzyme A Ligase, EC 6.2.1.3
   (13Z,16Z)-docosadienoic acid + ATP + CoA ⇌ (13Z,16Z)-docosadienoyl-CoA + AMP + PPi  (endoplasmic reticulum)
   Genes: ACSL4 or ACSBG1 or ACSL3 or ACSBG2 or SLC27A2 or ACSL1 or ACSL6 or ACSL5 or MEIKIN